Cardiolipin Biosynthesis CL(18:0/20:5(5Z,8Z,11Z,14Z,17Z)/20:4(5Z,8Z,11Z,14Z)/18:4(6Z,9Z,12Z,15Z)) (SMP0651131)

Organism: Rattus norvegicus
Category: Metabolite Pathway / Metabolic

Description:
Cardiolipin (CL) is an important component of the inner mitochondrial membrane where it constitutes about 20% of the total lipid composition. It is essential for the optimal function of numerous enzymes that are involved in mitochondrial energy metabolism (Wikipedia). Cardiolipin biosynthesis occurs mainly in the mitochondria, but there also exists an alternative synthesis route for CDP-diacylglycerol that takes place in the endoplasmic reticulum. This second route may supplement this pathway. All membrane-localized enzymes are coloured dark green in the image. First, dihydroxyacetone phosphate (or glycerone phosphate) from glycolysis is used by the cytosolic enzyme glycerol-3-phosphate dehydrogenase [NAD(+)] to synthesize sn-glycerol 3-phosphate. Second, the mitochondrial outer membrane enzyme glycerol-3-phosphate acyltransferase esterifies an acyl-group to the sn-1 position of sn-glycerol 3-phosphate to form 1-acyl-sn-glycerol 3-phosphate (lysophosphatidic acid or LPA). Third, the enzyme 1-acyl-sn-glycerol-3-phosphate acyltransferase converts LPA into phosphatidic acid (PA or 1,2-diacyl-sn-glycerol 3-phosphate) by esterifying an acyl-group to the sn-2 position of the glycerol backbone. PA is then transferred to the inner mitochondrial membrane to continue cardiolipin synthesis. Fourth, magnesium-dependent phosphatidate cytidylyltransferase catalyzes the conversion of PA into CDP-diacylglycerol. Fifth, CDP-diacylglycerol--glycerol-3-phosphate 3-phosphatidyltransferase synthesizes phosphatidylglycerophosphate (PGP). Sixth, phosphatidylglycerophosphatase and protein-tyrosine phosphatase dephosphorylates PGP to form phosphatidylglycerol (PG). Last, cardiolipin synthase catalyzes the synthesis of cardiolipin by transferring a phosphatidyl group from a second CDP-diacylglycerol to PG. It requires a divalent metal cation cofactor.

References:
PMID 15057822, PMID 22673903, PMID 15489334, PMID 15632090